One subsystem of EMBL GEMs Helicobacter bilis AAQJH, a genome-scale metabolic model of Helicobacter bilis AAQJH: 7 reactions and 3 genes.
The model file names no subsystems; reactions are grouped by the subsystem or pathway that their identifiers have in BiGG, VMH, KEGG or MetaCyc, so a group may be only a fragment of its pathway.

1. Murein lytic transglycosylase (murein4p3p) (periplasm)
   Two linked disacharide tetrapeptide and tripeptide murein units (uncrosslinked, middle of chain) => N-Acetyl-D-glucosamine(anhydrous)N-Acetylmuramyl-tripeptide + N-Acetyl-D-glucosamine(anhydrous)N-Acetylmuramyl-tetrapeptide  (periplasm)
   Genes: WP_077388185.1 or WP_077389463.1

2. N-Acetyl-D-glucosamine(anhydrous)N-Acetylmuramyl-tripeptide amidase (periplasm)
   N-Acetyl-D-glucosamine(anhydrous)N-Acetylmuramyl-tripeptide + H2O => L-alanine-D-glutamate-meso-2,6-diaminoheptanedioate + N-Acetyl-D-glucosamine(anhydrous)N-Acetylmuramic acid  (periplasm)

3. Tripeptide (LalaDgluMdap) transport via ABC system (periplasm)
   ATP [cytosol] + H2O [cytosol] + L-alanine-D-glutamate-meso-2,6-diaminoheptanedioate [periplasm] => L-alanine-D-glutamate-meso-2,6-diaminoheptanedioate [cytosol] + ADP [cytosol] + H+ [cytosol] + Phosphate [cytosol]

4. L-alanyl-gamma-D-glutamyl-meso-diaminopimelate hydrolase
   L-alanine-D-glutamate-meso-2,6-diaminoheptanedioate + H2O => Meso-2,6-Diaminoheptanedioate + L-alanine-D-glutamate  (cytosol)

5. L-alanyl-gamma-glutamate epimerase, EC 5.1.1.20
   L-alanine-D-glutamate <=> L-alanine-L-glutamate  (cytosol)

6. L-alanyl-gamma-L-glutamate peptidase, EC 3.4.13.18
   L-alanine-L-glutamate + H2O => L-Alanine + L-Glutamate  (cytosol)
   Genes: WP_077389605.1

7. N-Acetyl-D-glucosamine(anhydrous)N-Acetylmuramyl-tetrapeptide L,D-carboxypeptidase (periplasmic)
   N-Acetyl-D-glucosamine(anhydrous)N-Acetylmuramyl-tetrapeptide + H2O => D-Alanine + N-Acetyl-D-glucosamine(anhydrous)N-Acetylmuramyl-tripeptide  (periplasm)

Subsystem: Murein Recycling